camalexin biosynthesis in an organism or community that the file does not name
Subsystem of Andres (Talon-Jost/SynCom), a genome-scale metabolic model of an organism or community that the file does not name. It holds 23 reactions and 1 gene.

1. S-(2,2-dichloro-1-hydroxy)ethyl-glutathione 2,2-dichloroacetaldehyde-lyase (glutathione-forming), EC 2.5.1.18
   S-(2,2-Dichloro-1-hydroxy)ethyl glutathione → GSH + 2,2-Dichloroacetaldehyde  (cytosol)
   Genes: gnl_DSMZ_unitig_0_quiver_consensus_6778747_6778091

2. (1R)-hydroxy-(2R)-glutathionyl-1,2-dihydronaphthalene glutathione-lyase (epoxide-forming), EC 2.5.1.18
   GSH + (1R,2S)-Naphthalene epoxide ⇌ (1R)-Hydroxy-(2R)-glutathionyl-1,2-dihydronaphthalene  (cytosol)
   Genes: gnl_DSMZ_unitig_0_quiver_consensus_6778747_6778091

3. (1R)-glutathionyl-(2R)-hydroxy-1,2-dihydronaphthalene glutathione-lyase (epoxide-forming), EC 2.5.1.18
   GSH + (1S,2R)-Naphthalene epoxide ⇌ (1R)-Glutathionyl-(2R)-hydroxy-1,2-dihydronaphthalene  (cytosol)
   Genes: gnl_DSMZ_unitig_0_quiver_consensus_6778747_6778091

4. (1S)-hydroxy-(2S)-glutathionyl-1,2-dihydronaphthalene glutathione-lyase (epoxide-forming), EC 2.5.1.18
   GSH + (1S,2R)-Naphthalene epoxide ⇌ (1S)-Hydroxy-(2S)-glutathionyl-1,2-dihydronaphthalene  (cytosol)
   Genes: gnl_DSMZ_unitig_0_quiver_consensus_6778747_6778091

5. 1-nitro-7-hydroxy-8-glutathionyl-7,8-dihydronaphthalene glutathione-lyase (epoxide-forming), EC 2.5.1.18
   GSH + 1-Nitronaphthalene-7,8-oxide ⇌ 1-Nitro-7-hydroxy-8-glutathionyl-7,8-dihydronaphthalene  (cytosol)
   Genes: gnl_DSMZ_unitig_0_quiver_consensus_6778747_6778091

6. 1-nitro-7-glutathionyl-8-hydroxy-7,8-dihydronaphthalene glutathione-lyase (epoxide-forming), EC 2.5.1.18
   GSH + 1-Nitronaphthalene-7,8-oxide ⇌ 1-Nitro-7-glutathionyl-8-hydroxy-7,8-dihydronaphthalene  (cytosol)
   Genes: gnl_DSMZ_unitig_0_quiver_consensus_6778747_6778091

7. 1-nitro-5-hydroxy-6-glutathionyl-5,6-dihydronaphthalene glutathione-lyase (epoxide-forming), EC 2.5.1.18
   GSH + 1-Nitronaphthalene-5,6-oxide ⇌ 1-Nitro-5-hydroxy-6-glutathionyl-5,6-dihydronaphthalene  (cytosol)
   Genes: gnl_DSMZ_unitig_0_quiver_consensus_6778747_6778091

8. 1-nitro-5-glutathionyl-6-hydroxy-5,6-dihydronaphthalene glutathione-lyase (epoxide-forming), EC 2.5.1.18
   GSH + 1-Nitronaphthalene-5,6-oxide ⇌ 1-Nitro-5-glutathionyl-6-hydroxy-5,6-dihydronaphthalene  (cytosol)
   Genes: gnl_DSMZ_unitig_0_quiver_consensus_6778747_6778091

9. 3,4-dihydro-3-hydroxy-4-S-glutathionyl bromobenzene glutathione-lyase (epoxide-forming), EC 2.5.1.18
   GSH + Bromobenzene-3,4-oxide ⇌ 3,4-Dihydro-3-hydroxy-4-S-glutathionyl bromobenzene  (cytosol)
   Genes: gnl_DSMZ_unitig_0_quiver_consensus_6778747_6778091

10. 2,3-dihydro-2-S-glutathionyl-3-hydroxy bromobenzene glutathione-lyase (epoxide-forming), EC 2.5.1.18
   GSH + Bromobenzene-2,3-oxide ⇌ 2,3-Dihydro-2-S-glutathionyl-3-hydroxy bromobenzene  (cytosol)
   Genes: gnl_DSMZ_unitig_0_quiver_consensus_6778747_6778091

11. 4,5-dihydro-4-hydroxy-5-S-glutathionyl-benzo[a]pyrene glutathione-lyase (epoxide-forming), EC 2.5.1.18
   GSH + Benzo[a]pyrene-4,5-oxide ⇌ 4,5-Dihydro-4-hydroxy-5-S-glutathionyl-benzo[a]pyrene  (cytosol)
   Genes: gnl_DSMZ_unitig_0_quiver_consensus_6778747_6778091

12. 7,8-dihydro-7-hydroxy-8-S-glutathionyl-benzo[a]pyrene hydrolase, EC 2.5.1.18
   GSH + Benzo[a]pyrene-7,8-diol ⇌ H2O + 7,8-Dihydro-7-hydroxy-8-S-glutathionyl-benzo[a]pyrene  (cytosol)
   Genes: gnl_DSMZ_unitig_0_quiver_consensus_6778747_6778091

13. 7,8-dihydro-7-hydroxy-8-S-glutathionyl-benzo[a]pyrene hydrolase, EC 2.5.1.18
   GSH + Benzo[a]pyrene-cis-7,8-dihydrodiol ⇌ H2O + 7,8-Dihydro-7-hydroxy-8-S-glutathionyl-benzo[a]pyrene  (cytosol)
   Genes: gnl_DSMZ_unitig_0_quiver_consensus_6778747_6778091

14. 1,1-dichloroethylene-epoxide:glutathione S-(chloroepoxyethyl)transferase [2-(S-glutathionyl)acetyl-chloride-forming], EC 2.5.1.18
   GSH + 2,2-Dichlorooxirane ⇌ H+ + Cl- + 2-(S-Glutathionyl)acetyl chloride  (cytosol)
   Genes: gnl_DSMZ_unitig_0_quiver_consensus_6778747_6778091

15. chloroacetyl-chloride:glutathione S-chloroacetyltransferase, EC 2.5.1.18
   GSH + Chloroacetyl chloride ⇌ H+ + Cl- + S-(2-Chloroacetyl)glutathione  (cytosol)
   Genes: gnl_DSMZ_unitig_0_quiver_consensus_6778747_6778091

16. trichloroethene:glutathione S-(1,2-dichlorovinyl)transferase, EC 2.5.1.18
   GSH + TCE ⇌ H+ + Cl- + DCVG  (cytosol)
   Genes: gnl_DSMZ_unitig_0_quiver_consensus_6778747_6778091

17. 2-(S-glutathionyl)acetyl-chloride:glutathione 2-(S-glutathionyl)acetyltransferase, EC 2.5.1.18
   GSH + 2-(S-Glutathionyl)acetyl chloride ⇌ H+ + Cl- + 2-(S-Glutathionyl)acetyl glutathione  (cytosol)
   Genes: gnl_DSMZ_unitig_0_quiver_consensus_6778747_6778091

18. 1,2-dibromoethane:glutathione ethylenetransferase (episulfonium-forming), EC 2.5.1.18
   GSH + 1,2-Dibromoethane ⇌ H+ + 2 HBr + Glutathione episulfonium ion  (cytosol)
   Genes: gnl_DSMZ_unitig_0_quiver_consensus_6778747_6778091

19. 2-bromoacetaldehyde:glutathione S-(formylmethyl)transferase, EC 2.5.1.18
   GSH + 2-Bromoacetaldehyde ⇌ H+ + HBr + S-(Formylmethyl)glutathione  (cytosol)
   Genes: gnl_DSMZ_unitig_0_quiver_consensus_6778747_6778091

20. RX:glutathione R-transferase, EC 2.5.1.18
   GSH + RX ⇌ H+ + HX + R-S-Glutathione  (cytosol)
   Genes: gnl_DSMZ_unitig_0_quiver_consensus_6778747_6778091

21. R-nitrile:glutathione R-transferase, EC 2.5.1.18
   GSH + R-CN ⇌ H+ + HCN + R-S-Glutathione  (cytosol)
   Genes: gnl_DSMZ_unitig_0_quiver_consensus_6778747_6778091

22. 4-glutathionyl cyclophosphamide hydrolase, EC 2.5.1.18
   GSH + Aldophosphamide → H2O + 4-Glutathionyl cyclophosphamide  (cytosol)
   Genes: gnl_DSMZ_unitig_0_quiver_consensus_6778747_6778091

23. glutathione-S-transferase, EC 2.5.1.18
   GSH + 2,3-Epoxyaflatoxin B1 ⇌ Aflatoxin B1exo-8,9-epoxide-GSH  (cytosol)
   Genes: gnl_DSMZ_unitig_0_quiver_consensus_6778747_6778091